Pathway: Sulfur cycle - Sulfitobacter sp. PM12
KEGG pathway sulp01320
Organism: Sulfitobacter sp. PM12 (Prokaryotes > Bacteria > Alphaproteobacteria > Sulfitobacter)
Projected from a reference pathway through KEGG orthologs, so not all of it need apply to this organism.
Only part of this genome's gene assignments is listed here.
Class: Pathway map

## Reactions
- Thiosulfate => Sulfate. Thiosulfate + 5 H2O + 8 Ferricytochrome c <=> 2 Sulfate + 8 Ferrocytochrome c + 10 H+ (R10151). Catalysed by L-cysteine S-thiosulfotransferase: soxA (AADW22_05315); L-cysteine S-thiosulfotransferase: soxX (AADW22_05300); sulfane dehydrogenase subunit SoxC: soxC (AADW22_05325); sulfur-oxidizing protein SoxY: soxY (AADW22_05305); sulfur-oxidizing protein SoxZ: soxZ (AADW22_05310).
- Hydrogen sulfide => L-Cysteine. O-Acetyl-L-serine + Hydrogen sulfide <=> L-Cysteine + Acetate (R00897, EC 2.5.1.47). Catalysed by cysteine synthase: AADW22_10275.

## Modules complete in this genome
- Cysteine biosynthesis, serine => cysteine (M00021)
- Sulfur oxidation, SOX system, thiosulfate => sulfate (M00595)
